pyruvate fermentation to acetone in an organism or community that the file does not name
Subsystem of ecoli_k12-draft (kshitijtandon/fisabio-gapseq-workshop), a genome-scale metabolic model of an organism or community that the file does not name. It holds 6 reactions and 7 genes.

1. Butanoyl-CoA:acetoacetate CoA-transferase, EC 2.8.3.9
   Butyryl-CoA + Acetoacetate ⇌ Acetoacetyl-CoA + Butyrate  (cytosol)
   Genes: NP_416725.1 and NP_416726.1

2. Acetyl-CoA:acetyl-CoA C-acetyltransferase, EC 2.3.1.16, 2.3.1.9
   2 Acetyl-CoA ⇌ CoA + Acetoacetyl-CoA  (cytosol)
   Genes: NP_415915.1 or NP_416728.1 or NP_416844.1 or NP_417321.2 or YP_026272.1

3. butanoyl-CoA:acetyl-CoA C-butanoyltransferase, EC 2.3.1.16, 2.3.1.9
   Acetyl-CoA + Butyryl-CoA ⇌ CoA + 3-Oxohexanoyl-CoA  (cytosol)
   Genes: NP_415915.1 or NP_416728.1 or NP_416844.1 or NP_417321.2 or YP_026272.1

4. pyruvate ferredoxin oxidoreductase, EC 1.2.7.1
   H+ + CO2 + Acetyl-CoA + 2 Reducedferredoxin ⇌ Pyruvate + CoA + 2 Oxidizedferredoxin  (cytosol)

5. PDH2, EC 1.2.7.1, 1.2.7.2
   2 H+ + Pyruvate + CoA + FMN → CO2 + Acetyl-CoA + FMNH2  (cytosol)

6. 2-oxobutanoate:ferredoxin 2-oxidoreductase (CoA-propionylating), EC 1.2.7.1, 1.2.7.2
   CoA + 2-Oxobutyrate + 2 Oxidizedferredoxin → H+ + CO2 + Propionyl-CoA + 2 Reducedferredoxin  (cytosol)

Genes: NP_415915.1, NP_416728.1, NP_416844.1, NP_417321.2, YP_026272.1, NP_416725.1, NP_416726.1